Arnold2014_fum2_Cold_Loopless_100220 (HAHerrmann/FluxSamplingCol0Fum2): genome-scale metabolic model of Arabidopsis thaliana
File Arnold2014_fum2_Cold_Loopless_100220.xml in the GitHub repository HAHerrmann/FluxSamplingCol0Fum2.

The model has 552 reactions, 504 metabolites and 633 genes. Metabolites by compartment: chloroplast 201, cytosol 156, mitochondrion 91, peroxisome 54, lumen 1, intermembraneSpace 1.

Subsystems (reactions, genes):
- transport: 124, 0
- export: 89, 0
- nucleotide metabolism: 20, 21
- pyruvate metabolism: 19, 24
- proline synthesis: 13, 7
- photorespiration: 11, 29
- histidine synthesis: 10, 11
- IMP synthesis: 10, 12
- starch degradation: 8, 10
- glycolysis: 8, 28
- import: 8, 0
- Shikimate pathway: 7, 10
- arginine synthesis: 7, 8
- glutamate synthesis: 7, 9
- glycine synthesis: 7, 17
- lysine synthesis: 7, 11
- starch synthesis: 6, 15
- cysteine synthesis: 6, 13
- isoleucine synthesis: 6, 9
- leucine synthesis: 6, 14
- methionine synthesis: 6, 13
- tryptophan synthesis: 6, 15
- light reactions: 5, 55
- Calvin-Benson cycle: 5, 19
- tricarboxylic acid cycle: 5, 16
- pentose phosphate pathway: 5, 15
- aspartate synthesis: 5, 11
- glutamate degradation: 5, 12
- proline degradation: 5, 3
- UMP synthesis: 5, 4
- Calvin-Benson cycle, glycolysis: 4, 13
- Calvin-Benson cycle, pentose phosphate pathway: 4, 6
- sucrose synthesis: 4, 6
- gluconeogenesis, glycolysis: 4, 12
- tricarboxylic acid cycle, glyoxylate cycle: 4, 8
- oxidative phosphorylation: 4, 66
- ADN salvage: 4, 10
- sulfur assimilation: 4, 11
- leucine synthesis, valine synthesis: 4, 4
- biomass reaction: 4, 0
- sucrose synthesis, gluconeogenesis, glycolysis: 3, 10
- sucrose degradation: 3, 10
- cellulose synthesis: 3, 10
- gluconeogenesis: 3, 11
- pyruvate decarboxylation: 3, 7
- pyrophosphate recycling: 3, 9
- THF recycling: 3, 4
- nitrate assimilation: 3, 4
- alanine synthesis: 3, 4
- glutamine synthesis: 3, 7
- methionine synthesis, threonine synthesis: 3, 4
- serine synthesis: 3, 6
- GMP synthesis: 3, 5
- maintenance: 3, 0
- Exchange and demand reactions: 3, 0
- trehalose synthesis: 2, 13
- photorespiration, glycine synthesis: 2, 4
- actyl-coenzyme A synthesis: 2, 7
- fatty acid synthesis: 2, 7
- carbon fixation: 2, 14
- methionine synthesis, THF recycling: 2, 10
- phenylalanine synthesis, tyrosine synthesis: 2, 4
- AMP synthesis: 2, 4
- starch degradation, sucrose degradation: 1, 1
- sucrose synthesis, sucrose degradation, gluconeogenesis: 1, 3
- sucrose synthesis, sucrose degradation: 1, 3
- sucrose synthesis, sucrose degradation, pyrophosphate recycling: 1, 2
- pyruvate decarboxylation, tricarboxylic acid cycle: 1, 3
- tricarboxylic acid cycle, oxidative phosphorylation: 1, 12
- PRPP synthesis: 1, 4
- TRX recycling: 1, 4
- arginine synthesis, UMP synthesis: 1, 2
- arginine synthesis, IMP synthesis, AMP synthesis: 1, 1
- asparagine synthesis, lysine synthesis, methionine synthesis: 1, 3
- isoleucine synthesis, leucine synthesis, valine synthesis: 1, 2
- lysine synthesis, methionine synthesis, threonine synthesis: 1, 6
- phenylalanine synthesis: 1, 6
- serine racemization: 1, 1
- threonine synthesis: 1, 3
- tyrosine synthesis: 1, 1
- valine synthesis: 1, 3
- CTP synthesis: 1, 5
- im-/export: 1, 0

Biomass reaction Carbon limiting biomass: 0.37141 2-Deoxyguanosine 5-triphosphate [cytosol] + 30.3798 Methionine [cytosol] + 131.213 Valine [cytosol] + 1.30199 Succinate [mitochondrion] + 77.5839 Fumarate [mitochondrion] + 45.7267 Glutamine [cytosol] + 363.883 Cellulose, 2 repeat units [cytosol] + 90.6841 Aspartate [cytosol] + 103.376 Glutamate [cytosol] + 14.7742 Fructose [cytosol] + 0.69281 2-Deoxythymidine 5-triphosphate [cytosol] + 61.8204 Asparagine [cytosol] + 92.8976 Lysine [cytosol] + 96.8832 Proline [cytosol] + 1.15818 Trehalose [cytosol] + 33.8494 Glucose [cytosol] + 132.782 Serine [cytosol] + 0.61307 Uridine triphosphate [cytosol] + 0.58559 Adenosine triphosphate [cytosol] + 779.97 Malonyl-acyl-carrier-protein [chloroplast] + 0.31189 Shikimate [chloroplast] + 5.53164 Urea [mitochondrion] + 125.429 Threonine [cytosol] + 27.9121 Cysteine [cytosol] + 80.5717 Isoleucine [cytosol] + 0.40478 Guanosine triphosphate [cytosol] + 142.422 Leucine [cytosol] + 2.27742 Maltose [cytosol] + 0.49638 Cytidine triphosphate [cytosol] + 0.15305 GABA, 4-Aminobutyrate [cytosol] + 45.3982 Sucrose [cytosol] + 59.6508 Phenylalanine [cytosol] + 38.112 Malate [mitochondrion] + 14.6073 Ornithine [chloroplast] + 227.347 Starch, X+2 glucose units [chloroplast] + 245.77 Glycine [cytosol] + 64.1977 Arginine [cytosol] + 15.0859 Tryptophan [cytosol] + 0.68091 2-Deoxyadenosine 5-triphosphate [cytosol] + 29.8197 Histidine [cytosol] + 42.3346 Tyrosine [cytosol] + 0.40366 2-Deoxycytidine 5-triphosphate [cytosol] + 207.461 Alanine [cytosol] => 2673.89 H+, proton [chloroplast] + 779.97 Acyl-carrier protein [chloroplast]

Biomass reaction Nitrogen limiting biomass: 0.39378 2-Deoxyguanosine 5-triphosphate [cytosol] + 51.8182 Methionine [cytosol] + 222.618 Valine [cytosol] + 1.62992 Succinate [mitochondrion] + 11.5874 Fumarate [mitochondrion] + 84.1204 Glutamine [cytosol] + 363.883 Cellulose, 2 repeat units [cytosol] + 154.489 Aspartate [cytosol] + 176.895 Glutamate [cytosol] + 10.6691 Fructose [cytosol] + 0.73455 2-Deoxythymidine 5-triphosphate [cytosol] + 110.85 Asparagine [cytosol] + 159.107 Lysine [cytosol] + 164.003 Proline [cytosol] + 2.82436 Trehalose [cytosol] + 23.5392 Glucose [cytosol] + 224.023 Serine [cytosol] + 0.65 Uridine triphosphate [cytosol] + 0.62086 Adenosine triphosphate [cytosol] + 826.957 Malonyl-acyl-carrier-protein [chloroplast] + 0.19059 Shikimate [chloroplast] + 10.3653 Urea [mitochondrion] + 204.616 Threonine [cytosol] + 47.3624 Cysteine [cytosol] + 136.842 Isoleucine [cytosol] + 0.42916 Guanosine triphosphate [cytosol] + 241.743 Leucine [cytosol] + 5.37965 Maltose [cytosol] + 0.52628 Cytidine triphosphate [cytosol] + 0.58323 GABA, 4-Aminobutyrate [cytosol] + 87.0151 Sucrose [cytosol] + 101.656 Phenylalanine [cytosol] + 10.8986 Malate [mitochondrion] + 9.64682 Ornithine [chloroplast] + 335.543 Starch, X+2 glucose units [chloroplast] + 415.158 Glycine [cytosol] + 142.535 Arginine [cytosol] + 26.6481 Tryptophan [cytosol] + 0.72193 2-Deoxyadenosine 5-triphosphate [cytosol] + 50.5994 Histidine [cytosol] + 71.7365 Tyrosine [cytosol] + 0.42798 2-Deoxycytidine 5-triphosphate [cytosol] + 351.016 Alanine [cytosol] => 5581.92 H+, proton [chloroplast] + 826.957 Acyl-carrier protein [chloroplast]